Cardiolipin Biosynthesis CL(8:0/12:0/i-17:0/i-22:0) (SMP0227455)

Organism: Homo sapiens
Category: Metabolite Pathway / Metabolic

Summary:
Cardiolipin (CL) is an important component of the inner mitochondrial membrane where it constitutes about 20% of the total lipid composition. It is essential for the optimal function of numerous enzymes that are involved in mitochondrial energy metabolism (Wikipedia). Cardiolipin biosynthesis occurs mainly in the mitochondria, but there also exists an alternative synthesis route for CDP-diacylglycerol that takes place in the endoplasmic reticulum. This second route may supplement this pathway. All membrane-localized enzymes are coloured dark green in the image. First, dihydroxyacetone phosphate (or glycerone phosphate) from glycolysis is used by the cytosolic enzyme glycerol-3-phosphate dehydrogenase [NAD(+)] to synthesize sn-glycerol 3-phosphate. Second, the mitochondrial outer membrane enzyme glycerol-3-phosphate acyltransferase esterifies an acyl-group to the sn-1 position of sn-glycerol 3-phosphate to form 1-acyl-sn-glycerol 3-phosphate (lysophosphatidic acid or LPA). Third, the enzyme 1-acyl-sn-glycerol-3-phosphate acyltransferase converts LPA into phosphatidic acid (PA or 1,2-diacyl-sn-glycerol 3-phosphate) by esterifying an acyl-group to the sn-2 position of the glycerol backbone. PA is then transferred to the inner mitochondrial membrane to continue cardiolipin synthesis. Fourth, magnesium-dependent phosphatidate cytidylyltransferase catalyzes the conversion of PA into CDP-diacylglycerol. Fifth, CDP-diacylglycerol--glycerol-3-phosphate 3-phosphatidyltransferase synthesizes phosphatidylglycerophosphate (PGP). Sixth, phosphatidylglycerophosphatase and protein-tyrosine phosphatase dephosphorylates PGP to form phosphatidylglycerol (PG). Last, cardiolipin synthase catalyzes the synthesis of cardiolipin by transferring a phosphatidyl group from a second CDP-diacylglycerol to PG. It requires a divalent metal cation cofactor.

Reactions among these elements:
1. Dihydroxyacetone phosphate + NADH => Glycerol 3-phosphate + NAD; catalysed by Glycerol-3-phosphate dehydrogenase [NAD(+)], cytoplasmic (GPD1)
2. Octanoyl-CoA + Glycerol 3-phosphate => Coenzyme A + LysoPA(8:0/0:0); catalysed by Glycerol-3-phosphate acyltransferase (GPAM)
3. LysoPA(8:0/0:0) + Lauroyl-CoA => Coenzyme A + PA(8:0/12:0); catalysed by 1-Acyl-sn-glycerol-3-phosphate acyltransferase epsilon

Proteins:
Glycerol-3-phosphate dehydrogenase [NAD(+)], cytoplasmic (GPD1, P21695); 1-Acyl-sn-glycerol-3-phosphate acyltransferase epsilon (AGPAT5, Q9NUQ2); Phosphatidate cytidylyltransferase 2 (CDS2, O95674); CDP-diacylglycerol--glycerol-3-phosphate 3-phosphatidyltransferase, mitochondrial (PGS1, Q32NB8); Phosphatidylglycerophosphatase and protein-tyrosine phosphatase 1 (PTPMT1, Q8WUK0); Cardiolipin synthase (CRLS1, Q9UJA2); Glycerol-3-phosphate acyltransferase

Genes in the diagram:
GPAM

Metabolites:
CDP-DG(i-17:0/i-22:0); Coenzyme A; Cytidine monophosphate; Cytidine triphosphate; Dihydroxyacetone phosphate; Glycerol 3-phosphate; Hydrogen Ion; Lauroyl-CoA; LysoPA(8:0/0:0); NAD; NADH; Octanoyl-CoA; PA(8:0/12:0); PG(16:0/16:0); Phosphate; Pyrophosphate; Water

References:
PMID 16678169, PMID 21173190, PMID 22409430, PMID 16460752, PMID 24549054, PMID 7772607, PMID 14702039, PMID 17974005